One subsystem of AGORA2 Enterococcus faecium E3548, a genome-scale metabolic model of Enterococcus faecium E3548, version 2.01: 4 reactions and 5 genes.

reaction | equation | compartment | EC | gene rule | PMID
Alanyl Aminopeptidase (Cys-Gly) | L-cysteinylglycine + H2O -> L-cysteine + Glycine | cytosol | 3.4.11.1, 3.4.11.2, 3.4.11.23, 3.4.13.-, 3.4.13.18 | OKS_RS17660 or OKS_RS17415 or OKS_RS15720 | -
Gamma-Glutamylcysteine Synthetase | ATP + L-cysteine + L-glutamate -> ADP + gamma-L-Glutamyl-L-cysteine + H+ + phosphate | cytosol | 6.3.2.2 | OKS_RS13875 | -
Glutathione Synthetase | ATP + gamma-L-Glutamyl-L-cysteine + Glycine -> ADP + Reduced glutathione + H+ + phosphate | cytosol | 6.3.2.3 | OKS_RS13875 | -
glutathione disulfide reductase | 2 Reduced glutathione + NADP+ <-> Oxidized glutathione + H+ + NADPH | cytosol | 1.8.1.7 | OKS_RS14660 | -

Subsystem: Glutathione metabolism